AGORA2 Klebsiella pneumoniae 342: NAD metabolism
Organism: Klebsiella pneumoniae 342
20 reactions and 30 genes.
Reactions are grouped by the subsystem they have in other AGORA2 strains.

1. L-aspartate oxidase, EC 1.4.3.16
   L-aspartate + H2O + O2 -> Hydrogen peroxide + Ammonium + Oxaloacetate  (cytoplasm)
   Genes: KPK_RS05915 or WP_008803761.1
   MetaNetX MNXR81763

2. L-aspartate oxidase, EC 1.4.3.16
   L-aspartate + Fumarate -> H+ + Iminoaspartate + Succinate  (cytoplasm)

3. quinolinate synthase, EC 4.1.99.-
   Dihydroxyacetone phosphate + Iminoaspartate -> 2 H2O + phosphate + quinolinate(2-)  (cytoplasm)
   Genes: 507522.6.3824.peg
   MetaNetX MNXR84092

4. Nicotinate-Nucleotide Diphosphorylase (Carboxylating), EC 2.4.2.19
   2 H+ + 5-Phospho-alpha-D-ribose 1-diphosphate + quinolinate(2-) -> CO2 + Nicotinate D-ribonucleotide + Diphosphate  (cytoplasm)
   Genes: 507522.6.4546.peg
   Rhea 12736; KEGG R03348; MetaNetX MNXR101980

5. Nicotinate-Nucleotide Adenylyltransferase, EC 2.7.7.1, 2.7.7.18
   ATP + H+ + Nicotinate D-ribonucleotide -> Deamino-NAD+ + Diphosphate  (cytoplasm)
   Genes: 507522.6.3898.peg
   Rhea 22863; KEGG R03005; MetaNetX MNXR101978

6. NAD synthase (nh3), EC 6.3.1.5, 6.3.5.1
   ATP + Deamino-NAD+ + Ammonium -> AMP + H+ + NAD+ + Diphosphate  (cytoplasm)
   Genes: 507522.6.3261.peg
   Rhea 21191; KEGG R00189; MetaNetX MNXR101897

7. NAD Synthase (Glutamine-Hydrolysing), EC 6.3.5.1
   ATP + Deamino-NAD+ + L-glutamine + H2O -> AMP + L-glutamate + H+ + NAD+ + Diphosphate  (cytoplasm)
   Genes: WP_012540856.1
   Rhea 24387; KEGG R00257; MetaNetX MNXR97678

8. Nicotinate-nucleotide dimethylbenzimidazole phosphoribosyltransferase, EC 2.4.2.21
   5,6-Dimethylbenzimidazole + Nicotinate D-ribonucleotide -> N1-(5-Phospho-alpha-D-ribosyl)-5,6-dimethylbenzimidazole + H+ + Nicotinate  (cytoplasm)
   Genes: WP_012541119.1 or KPK_RS08295 or KPK_RS04525 or WP_012540694.1
   MetaNetX MNXR3837

9. NAPRTase, EC 2.4.2.11
   H+ + Nicotinate + 5-Phospho-alpha-D-ribose 1-diphosphate -> Nicotinate D-ribonucleotide + Diphosphate  (cytoplasm)
   Genes: KPK_RS17055 or WP_032691145.1
   MetaNetX MNXR101910

10. Nicotinate D-Ribonucleotide Phosphohydrolase, EC 3.1.3.-, 3.1.3.5
   H2O + Nicotinate D-ribonucleotide -> Nicotinate D-ribonucleoside + phosphate  (cytoplasm)
   Genes: KPK_RS20010
   Rhea 30938; KEGG R03346; MetaNetX MNXR102027

11. nucleotide phosphatase, EC 2.4.2.1
   H+ + Nicotinate + alpha-D-Ribose 1-phosphate <-> Nicotinate D-ribonucleoside + phosphate  (cytoplasm)
   Genes: KPK_RS22635 or WP_002887789.1
   MetaNetX MNXR3856

12. L-aspartate oxidase, EC 1.4.3.16
   L-aspartate + O2 -> Hydrogen peroxide + H+ + Iminoaspartate  (cytoplasm)
   Genes: 507522.6.1400.peg
   MetaNetX MNXR81767

13. NAD Kinase, EC 2.7.1.23
   ATP + NAD+ -> ADP + H+ + NADP+  (cytoplasm)
   Genes: KPK_RS05725
   Rhea 18632; KEGG R00104; MetaNetX MNXR101882

14. NAD kinase (dTTP), EC 2.7.1.23
   dTTP + NAD+ -> dTDP + H+ + NADP+  (cytoplasm)
   Genes: KPK_RS05725
   MetaNetX MNXR94325

15. NADP phosphatase, EC 3.1.3.-, 3.1.3.1, 3.1.3.2
   H2O + NADP+ -> NAD+ + phosphate  (cytoplasm)
   Genes: WP_008804233.1

16. nicotinamide-nucleotide adenylyltransferase, EC 2.7.7.1, 2.7.7.18
   ATP + H+ + NMN -> NAD+ + Diphosphate  (cytoplasm)
   Genes: KPK_RS22610 or WP_004180506.1 or KPK_RS18500
   Rhea 21363; KEGG R00137; MetaNetX MNXR95841

17. NMN phosphatase, EC 3.1.3.2
   ADP + H+ + NMN -> ATP + N-Ribosylnicotinamide  (cytoplasm)
   Genes: KPK_RS22610 or KPK_RS22460
   MetaNetX MNXR4644

18. Purine-Nucleoside Phosphorylase, EC 2.4.2.-, 2.4.2.1
   phosphate + N-Ribosylnicotinamide <-> H+ + Nicotinamide + alpha-D-Ribose 1-phosphate  (cytoplasm)
   Genes: KPK_RS22635 or WP_002887789.1
   KEGG R02294; MetaNetX MNXR103048

19. nicotinamidase, EC 3.5.1.19
   H2O + Nicotinamide -> Nicotinate + Ammonium  (cytoplasm)
   Genes: WP_012542257.1 or KPK_RS15425
   MetaNetX MNXR83458

20. NAD(P) transhydrogenase (B-specific), EC 1.6.1.1
   NAD+ + NADPH <-> NADH + NADP+  (cytoplasm)
   Genes: WP_008807852.1 or KPK_RS25785 or KPK_RS13975 or WP_012541888.1 or KPK_RS13970
   MetaNetX MNXR3771